A KEGG organism pathway
Organism: Pleionea litopenaei (Prokaryotes > Bacteria > other Gammaproteobacteria > Pleionea) (part 2 of 2)
Projected from a reference pathway through KEGG orthologs, so not all of it need apply to this organism.

[Reaction sequence 13]
1. L-Glutamate => gamma-L-Glutamyl-L-cysteine. ATP + L-Glutamate + L-Cysteine <=> ADP + Orthophosphate + gamma-L-Glutamyl-L-cysteine (R00894, EC 6.3.2.2). Catalysed by glutamate---cysteine ligase: gshA (Q9312_06275).
2. gamma-L-Glutamyl-L-cysteine => Glutathione. ATP + gamma-L-Glutamyl-L-cysteine + Glycine <=> ADP + Orthophosphate + Glutathione (R00497, EC 6.3.2.3). Catalysed by glutathione synthase: gshB (Q9312_11720).

[Reaction sequence 14 (genes listed for only part of it)]
1. Malonyl-[acyl-carrier protein] => Malonyl-[acp] methyl ester. S-Adenosyl-L-methionine + Malonyl-[acyl-carrier protein] <=> S-Adenosyl-L-homocysteine + Malonyl-[acp] methyl ester (R09543, EC 2.1.1.197). Catalysed by malonyl-CoA O-methyltransferase: bioC (Q9312_09770).
2. Malonyl-[acp] methyl ester => 3-Ketoglutaryl-[acp] methyl ester. Malonyl-[acp] methyl ester + Malonyl-[acyl-carrier protein] <=> 3-Ketoglutaryl-[acp] methyl ester + CO2 + Acyl-carrier protein (R10115, EC 2.3.1.179, 2.3.1.41). Catalysed by 3-oxoacyl-[acyl-carrier-protein] synthase I: fabB (Q9312_00795); 3-oxoacyl-[acyl-carrier-protein] synthase II: fabF (Q9312_02070), fabF (Q9312_05160).
3. 3-Ketoglutaryl-[acp] methyl ester => 3-Hydroxyglutaryl-[acp] methyl ester. 3-Ketoglutaryl-[acp] methyl ester + NADPH + H+ <=> 3-Hydroxyglutaryl-[acp] methyl ester + NADP+ (R10116, EC 1.1.1.100). Catalysed by 3-oxoacyl-[acyl-carrier protein] reductase: fabG (Q9312_02060), Q9312_05385, Q9312_09555.
4. 3-Hydroxyglutaryl-[acp] methyl ester => Enoylglutaryl-[acp] methyl ester. 3-Hydroxyglutaryl-[acp] methyl ester <=> Enoylglutaryl-[acp] methyl ester + H2O (R10117, EC 4.2.1.59). Catalysed by 3-hydroxyacyl-[acyl-carrier-protein] dehydratase: fabZ (Q9312_17275).
5. Enoylglutaryl-[acp] methyl ester => Glutaryl-[acp] methyl ester. Reaction R10118. No gene is listed for this step.
6. Glutaryl-[acp] methyl ester => 3-Ketopimeloyl-[acp] methyl ester. Glutaryl-[acp] methyl ester + Malonyl-[acyl-carrier protein] <=> 3-Ketopimeloyl-[acp] methyl ester + CO2 + Acyl-carrier protein (R10119, EC 2.3.1.179, 2.3.1.41). Catalysed by 3-oxoacyl-[acyl-carrier-protein] synthase I: fabB; 3-oxoacyl-[acyl-carrier-protein] synthase II: fabF.
7. 3-Ketopimeloyl-[acp] methyl ester => 3-Hydroxypimeloyl-[acp] methyl ester. 3-Ketopimeloyl-[acp] methyl ester + NADPH + H+ <=> 3-Hydroxypimeloyl-[acp] methyl ester + NADP+ (R10120, EC 1.1.1.100). Catalysed by 3-oxoacyl-[acyl-carrier protein] reductase: fabG, Q9312_05385, Q9312_09555.
8. 3-Hydroxypimeloyl-[acp] methyl ester => Enoylpimeloyl-[acp] methyl ester. 3-Hydroxypimeloyl-[acp] methyl ester <=> Enoylpimeloyl-[acp] methyl ester + H2O (R10121, EC 4.2.1.59). Catalysed by 3-hydroxyacyl-[acyl-carrier-protein] dehydratase: fabZ.
9. Enoylpimeloyl-[acp] methyl ester => Pimeloyl-[acyl-carrier protein] methyl ester. Reaction R10122. No gene is listed for this step.
10. Pimeloyl-[acyl-carrier protein] methyl ester => Pimeloyl-[acyl-carrier protein]. Pimeloyl-[acyl-carrier protein] methyl ester + H2O <=> Pimeloyl-[acyl-carrier protein] + Methanol (R09725, EC 3.1.1.85). Catalysed by pimeloyl-[acyl-carrier protein] methyl ester esterase: bioH (Q9312_09780).

[Reaction sequence 15 (genes listed for only part of it)]
1. L-Tryptophan => L-Formylkynurenine. L-Tryptophan + Oxygen <=> L-Formylkynurenine (R00678, EC 1.13.11.11). Catalysed by tryptophan 2,3-dioxygenase: Q9312_03490.
2. L-Formylkynurenine => L-Kynurenine. Reaction R01959. No gene is listed for this step.
3. L-Kynurenine => 3-Hydroxy-L-kynurenine. L-Kynurenine + Oxygen + NADPH + H+ <=> 3-Hydroxy-L-kynurenine + NADP+ + H2O (R01960, EC 1.14.13.9). Catalysed by kynurenine 3-monooxygenase: Q9312_09665.
4. 3-Hydroxy-L-kynurenine => 3-Hydroxyanthranilate. 3-Hydroxy-L-kynurenine + H2O <=> 3-Hydroxyanthranilate + L-Alanine (R02668, EC 3.7.1.3). Catalysed by kynureninase: kynU (Q9312_09660).
5. 3-Hydroxyanthranilate => 2-Amino-3-carboxymuconate semialdehyde. 3-Hydroxyanthranilate + Oxygen <=> 2-Amino-3-carboxymuconate semialdehyde (R02665, EC 1.13.11.6). Catalysed by 3-hydroxyanthranilate 3,4-dioxygenase: Q9312_09650.
6. 2-Amino-3-carboxymuconate semialdehyde => Quinolinate. Quinolinate + H2O <=> 2-Amino-3-carboxymuconate semialdehyde (R04293). Non-enzymatic.
7. Quinolinate => Nicotinate D-ribonucleotide. Reaction R03348 (nadC), as in step 3 of reaction sequence 7.
8. Nicotinate D-ribonucleotide => Deamino-NAD+. Reaction R03005 (Q9312_11820, nadD), as in step 4 of reaction sequence 7.
9. Deamino-NAD+ => NAD+. Reaction R00189 (nadE), as in step 5 of reaction sequence 7. Alternatively: Reaction R00257 (Q9312_11835), as in step 5 of reaction sequence 7.

[Reaction sequence 16 (genes listed for only part of it)]
1. Sulfur-carrier protein => Adenylyl-[sulfur-carrier protein]. Reaction R07459. No gene is listed for this step.
2. Adenylyl-[sulfur-carrier protein] => Thiocarboxy-[sulfur-carrier protein]. [Enzyme]-S-sulfanylcysteine + Adenylyl-[sulfur-carrier protein] + Reduced acceptor <=> AMP + Thiocarboxy-[sulfur-carrier protein] + [Enzyme]-cysteine + Acceptor (R07461, EC 2.8.1.4). Catalysed by tRNA uracil 4-sulfurtransferase: thiI (Q9312_05590).
3. New starting compound: Glycine => Iminoglycine. Glycine + Oxygen <=> Iminoglycine + Hydrogen peroxide (R07463, EC 1.4.3.19). Catalysed by glycine oxidase: thiO (Q9312_18580).
4. 1-Deoxy-D-xylulose 5-phosphate + Iminoglycine + Thiocarboxy-[sulfur-carrier protein] => 2-[(2R,5Z)-2-Carboxy-4-methylthiazol-5(2H)-ylidene]ethyl phosphate. 1-Deoxy-D-xylulose 5-phosphate + Iminoglycine + Thiocarboxy-[sulfur-carrier protein] <=> 2-[(2R,5Z)-2-Carboxy-4-methylthiazol-5(2H)-ylidene]ethyl phosphate + Sulfur-carrier protein + 2 H2O (R10247, EC 2.8.1.10). Catalysed by thiazole synthase: Q9312_18570.
5. 2-[(2R,5Z)-2-Carboxy-4-methylthiazol-5(2H)-ylidene]ethyl phosphate => 2-(2-Carboxy-4-methylthiazol-5-yl)ethyl phosphate. Reaction R09977. No gene is listed for this step.
6. New starting compound: Aminoimidazole ribotide => 4-Amino-2-methyl-5-(phosphooxymethyl)pyrimidine. Aminoimidazole ribotide + S-Adenosyl-L-methionine <=> 4-Amino-2-methyl-5-(phosphooxymethyl)pyrimidine + 5'-Deoxyadenosine + L-Methionine + Formate + CO (R03472, EC 4.1.99.17). Catalysed by phosphomethylpyrimidine synthase: thiC (Q9312_18585).
7. 4-Amino-2-methyl-5-(phosphooxymethyl)pyrimidine => 4-Amino-5-hydroxymethyl-2-methylpyrimidine diphosphate. ATP + 4-Amino-2-methyl-5-(phosphooxymethyl)pyrimidine <=> ADP + 4-Amino-5-hydroxymethyl-2-methylpyrimidine diphosphate (R04509, EC 2.7.4.7). Catalysed by hydroxymethylpyrimidine kinase / phosphomethylpyrimidine kinase / thiamine-phosphate diphosphorylase: thiE (Q9312_18565).
8. 4-Amino-5-hydroxymethyl-2-methylpyrimidine diphosphate + 2-(2-Carboxy-4-methylthiazol-5-yl)ethyl phosphate => Thiamin monophosphate. 4-Amino-5-hydroxymethyl-2-methylpyrimidine diphosphate + 2-(2-Carboxy-4-methylthiazol-5-yl)ethyl phosphate <=> Thiamin monophosphate + Diphosphate + CO2 (R10712, EC 2.5.1.3). Catalysed by hydroxymethylpyrimidine kinase / phosphomethylpyrimidine kinase / thiamine-phosphate diphosphorylase: thiE.
9. Thiamin monophosphate => Thiamin diphosphate. ATP + Thiamin monophosphate <=> ADP + Thiamin diphosphate (R00617, EC 2.7.4.16). Catalysed by thiamine-monophosphate kinase: thiL (Q9312_15745).

[Reaction sequence 17]
1. L-Glutamine => Carbamoyl phosphate. 2 ATP + L-Glutamine + HCO3- + H2O <=> 2 ADP + Orthophosphate + L-Glutamate + Carbamoyl phosphate (R00575, EC 6.3.5.5). Catalysed by carbamoyl-phosphate synthase large subunit: carB (Q9312_14095); carbamoyl-phosphate synthase small subunit: carA (Q9312_14090).
2. Carbamoyl phosphate => N-Carbamoyl-L-aspartate. Carbamoyl phosphate + L-Aspartate <=> Orthophosphate + N-Carbamoyl-L-aspartate (R01397, EC 2.1.3.2). Catalysed by aspartate carbamoyltransferase catalytic subunit: Q9312_09540, Q9312_16840.
3. N-Carbamoyl-L-aspartate => (S)-Dihydroorotate. (S)-Dihydroorotate + H2O <=> N-Carbamoyl-L-aspartate (R01993, EC 3.5.2.3). Catalysed by dihydroorotase: pyrC (Q9312_06840).
4. (S)-Dihydroorotate => Orotate. (S)-Dihydroorotate + Quinone <=> Orotate + Hydroquinone (R01868, EC 1.3.5.2). Catalysed by dihydroorotate dehydrogenase: Q9312_05960.
5. Orotate + 5-Phospho-alpha-D-ribose 1-diphosphate => Orotidine 5'-phosphate. Orotidine 5'-phosphate + Diphosphate <=> Orotate + 5-Phospho-alpha-D-ribose 1-diphosphate (R01870, EC 2.4.2.10). Catalysed by orotate phosphoribosyltransferase: pyrE (Q9312_10840).
6. Orotidine 5'-phosphate => UMP. Orotidine 5'-phosphate <=> UMP + CO2 (R00965, EC 4.1.1.23). Catalysed by orotidine-5'-phosphate decarboxylase: pyrF (Q9312_18820).

[Reaction sequence 18 (genes listed for only part of it)]
1. D-Erythrose 4-phosphate <=> 4-Phospho-D-erythronate. Reaction R01825. No gene is listed for this step.
2. 4-Phospho-D-erythronate <=> 2-Oxo-3-hydroxy-4-phosphobutanoate. 4-Phospho-D-erythronate + NAD+ <=> 2-Oxo-3-hydroxy-4-phosphobutanoate + NADH + H+ (R04210, EC 1.1.1.290). Catalysed by erythronate-4-phosphate dehydrogenase: Q9312_04650.
3. 2-Oxo-3-hydroxy-4-phosphobutanoate <=> O-Phospho-4-hydroxy-L-threonine. O-Phospho-4-hydroxy-L-threonine + 2-Oxoglutarate <=> 2-Oxo-3-hydroxy-4-phosphobutanoate + L-Glutamate (R05085, EC 2.6.1.52). Catalysed by phosphoserine aminotransferase: serC (Q9312_18660).
4. O-Phospho-4-hydroxy-L-threonine => 2-Amino-3-oxo-4-phosphonooxybutyrate. O-Phospho-4-hydroxy-L-threonine + NAD+ <=> 2-Amino-3-oxo-4-phosphonooxybutyrate + NADH + H+ (R05681, EC 1.1.1.262). Catalysed by 4-hydroxythreonine-4-phosphate dehydrogenase: pdxA (Q9312_10830).
5. 2-Amino-3-oxo-4-phosphonooxybutyrate => 3-Amino-2-oxopropyl phosphate. 2-Amino-3-oxo-4-phosphonooxybutyrate <=> 3-Amino-2-oxopropyl phosphate + CO2 (R07406, EC 1.1.1.262). Catalysed by 4-hydroxythreonine-4-phosphate dehydrogenase: pdxA.
6. 3-Amino-2-oxopropyl phosphate => Pyridoxine phosphate. 3-Amino-2-oxopropyl phosphate + 1-Deoxy-D-xylulose 5-phosphate <=> Pyridoxine phosphate + Orthophosphate + 2 H2O (R05838, EC 2.6.99.2). Catalysed by pyridoxine 5-phosphate synthase: pdxJ (Q9312_06625).
7. Pyridoxine phosphate => Pyridoxal phosphate. Pyridoxine phosphate + Oxygen <=> Hydrogen peroxide + Pyridoxal phosphate (R00278, EC 1.4.3.5). Catalysed by pyridoxamine 5'-phosphate oxidase: pdxH (Q9312_18205).

[Reaction sequence 19 (genes listed for only part of it)]
1. L-Valine <=> 3-Methyl-2-oxobutanoic acid. L-Valine + 2-Oxoglutarate <=> 3-Methyl-2-oxobutanoic acid + L-Glutamate (R01214, EC 2.6.1.42). Catalysed by branched-chain amino acid aminotransferase: Q9312_05340, Q9312_16365.
2. 3-Methyl-2-oxobutanoic acid => 2-Dehydropantoate. 5,10-Methylenetetrahydrofolate + 3-Methyl-2-oxobutanoic acid + H2O <=> Tetrahydrofolate + 2-Dehydropantoate (R01226, EC 2.1.2.11). Catalysed by 3-methyl-2-oxobutanoate hydroxymethyltransferase: panB (Q9312_09740).
3. 2-Dehydropantoate => (R)-Pantoate. (R)-Pantoate + NADP+ <=> 2-Dehydropantoate + NADPH + H+ (R02472, EC 1.1.1.169). Catalysed by 2-dehydropantoate 2-reductase: Q9312_17085, Q9312_18135.
4. New starting compound: L-Aspartate => beta-Alanine. Reaction R00489. No gene is listed for this step.
5. (R)-Pantoate + beta-Alanine => Pantothenate. ATP + (R)-Pantoate + beta-Alanine <=> AMP + Diphosphate + Pantothenate (R02473, EC 6.3.2.1). Catalysed by pantoate--beta-alanine ligase: panC (Q9312_09745).

[Reaction sequence 20 (genes listed for only part of it)]
1. Pimeloyl-[acyl-carrier protein] => 8-Amino-7-oxononanoate. Pimeloyl-[acyl-carrier protein] + L-Alanine <=> 8-Amino-7-oxononanoate + Acyl-carrier protein + CO2 (R10124, EC 2.3.1.47). Catalysed by 8-amino-7-oxononanoate synthase: Q9312_09785.
2. New starting compound: Pimeloyl-CoA => 8-Amino-7-oxononanoate. Pimeloyl-CoA + L-Alanine <=> 8-Amino-7-oxononanoate + CoA + CO2 (R03210, EC 2.3.1.47). Catalysed by 8-amino-7-oxononanoate synthase: Q9312_09785.
3. 8-Amino-7-oxononanoate => 7,8-Diaminononanoate. S-Adenosyl-L-methionine + 8-Amino-7-oxononanoate <=> S-Adenosyl-4-methylthio-2-oxobutanoate + 7,8-Diaminononanoate (R03231, EC 2.6.1.62). Catalysed by adenosylmethionine---8-amino-7-oxononanoate aminotransferase: Q9312_13500.
4. 7,8-Diaminononanoate => Dethiobiotin. ATP + 7,8-Diaminononanoate + CO2 <=> ADP + Orthophosphate + Dethiobiotin (R03182, EC 6.3.3.3). Catalysed by dethiobiotin synthetase: bioD (Q9312_09765).
5. Dethiobiotin => Biotin. Reaction R01078. No gene is listed for this step.

[Reaction sequence 21 (genes listed for only part of it)]
1. Tetrahydrofolate => 5,10-Methylenetetrahydrofolate. 5,10-Methylenetetrahydrofolate + Glycine + H2O <=> Tetrahydrofolate + L-Serine (R00945, EC 2.1.2.1). Catalysed by glycine hydroxymethyltransferase: glyA (Q9312_15710).
2. 5,10-Methylenetetrahydrofolate <=> 5,10-Methenyltetrahydrofolate. 5,10-Methylenetetrahydrofolate + NADP+ <=> 5,10-Methenyltetrahydrofolate + NADPH (R01220, EC 1.5.1.5). Catalysed by methylenetetrahydrofolate dehydrogenase (NADP+) / methenyltetrahydrofolate cyclohydrolase: folD (Q9312_06615).
3. 5,10-Methenyltetrahydrofolate <=> 10-Formyltetrahydrofolate. 5,10-Methenyltetrahydrofolate + H2O <=> 10-Formyltetrahydrofolate + H+ (R01655, EC 3.5.4.9). Catalysed by methylenetetrahydrofolate dehydrogenase (NADP+) / methenyltetrahydrofolate cyclohydrolase: folD.
4. 10-Formyltetrahydrofolate => Tetrahydrofolate. Reaction R00943. No gene is listed for this step.

[Further reactions]
- 1,4-Dihydroxy-2-naphthoyl-CoA => 1,4-Dihydroxy-2-naphthoate. 1,4-Dihydroxy-2-naphthoyl-CoA + H2O <=> 1,4-Dihydroxy-2-naphthoate + CoA (R07262, EC 3.1.2.28). Catalysed by 1,4-dihydroxy-2-naphthoyl-CoA hydrolase: Q9312_10955.
- 1,4-Dihydroxy-2-naphthoate + all-trans-Polyprenyl diphosphate => Demethylmenaquinol. all-trans-Polyprenyl diphosphate + 1,4-Dihydroxy-2-naphthoate <=> Demethylmenaquinol + Diphosphate + CO2 (R10757, EC 2.5.1.74). Catalysed by 1,4-dihydroxy-2-naphthoate polyprenyltransferase: Q9312_16935.
- Demethylmenaquinol => Menaquinol. Demethylmenaquinol + S-Adenosyl-L-methionine <=> Menaquinol + S-Adenosyl-L-homocysteine (R09736, EC 2.1.1.163). Catalysed by demethylmenaquinone methyltransferase / 2-methoxy-6-polyprenyl-1,4-benzoquinol methylase: ubiE.
- Coproporphyrin III => Fe-coproporphyrin III. Fe-coproporphyrin III + 2 H+ <=> Coproporphyrin III + Fe2+ (R11329, EC 4.99.1.9). Catalysed by protoporphyrin/coproporphyrin ferrochelatase: hemH.
- D-Glucose 1-phosphate => UDP-glucose. UTP + D-Glucose 1-phosphate <=> Diphosphate + UDP-glucose (R00289, EC 2.7.7.9). Catalysed by UTP--glucose-1-phosphate uridylyltransferase: galU (Q9312_19015).
- UDP-glucose => UDP-glucuronate. UDP-glucose + H2O + 2 NAD+ <=> UDP-glucuronate + 2 NADH + 2 H+ (R00286, EC 1.1.1.22). Catalysed by UDPglucose 6-dehydrogenase: Q9312_19020.
- Thiamin monophosphate => Thiamine. Thiamin monophosphate + H2O <=> Thiamine + Orthophosphate (R02135, EC 3.1.3.1). Catalysed by alkaline phosphatase: Q9312_14485.
- 8-Amino-7-(carboxyamino)nonanoate => Dethiobiotin. 8-Amino-7-(carboxyamino)nonanoate + ATP <=> Dethiobiotin + ADP + Orthophosphate (R12934, EC 6.3.3.3). Catalysed by dethiobiotin synthetase: bioD.
- Chorismate => 4-Amino-4-deoxychorismate. Chorismate + L-Glutamine <=> 4-Amino-4-deoxychorismate + L-Glutamate (R01716, EC 2.6.1.85). Catalysed by para-aminobenzoate synthetase component I: pabB (Q9312_04270).
- 4-Amino-4-deoxychorismate => 4-Aminobenzoate. 4-Amino-4-deoxychorismate <=> 4-Aminobenzoate + Pyruvate (R05553, EC 4.1.3.38). Catalysed by 4-amino-4-deoxychorismate lyase: Q9312_02075.
- Phylloquinone => Phylloquinol. Phylloquinone + NADH + H+ <=> Phylloquinol + NAD+ (R03816, EC 1.6.5.2). Catalysed by NAD(P)H dehydrogenase (quinone): wrbA (Q9312_00475).
- Heme => Heme O. Heme + H2O + trans,trans-Farnesyl diphosphate <=> Heme O + Diphosphate (R07411, EC 2.5.1.141). Catalysed by heme o synthase: cyoE (Q9312_13965).
- Heme O => Heme A. Heme O + H2O + 2 Acceptor <=> Heme A + 2 Reduced acceptor (R07412, EC 1.17.99.9). Catalysed by heme a synthase: Q9312_13960.
- GTP => 7,8-Dihydroneopterin 3'-triphosphate. GTP + H2O <=> 7,8-Dihydroneopterin 3'-triphosphate + Formate (R00424, EC 3.5.4.16). Catalysed by GTP cyclohydrolase IA: folE.
- 4-Methyl-5-(2-phosphooxyethyl)thiazole + 4-Amino-5-hydroxymethyl-2-methylpyrimidine diphosphate => Thiamin monophosphate. 4-Amino-5-hydroxymethyl-2-methylpyrimidine diphosphate + 4-Methyl-5-(2-phosphooxyethyl)thiazole <=> Diphosphate + Thiamin monophosphate (R03223, EC 2.5.1.3). Catalysed by hydroxymethylpyrimidine kinase / phosphomethylpyrimidine kinase / thiamine-phosphate diphosphorylase: thiE.
- Menaquinone => Menaquinol. Menaquinone + H+ + NADH <=> Menaquinol + NAD+ (R02964, EC 1.6.5.2). Catalysed by NAD(P)H dehydrogenase (quinone): wrbA.
- NAD+ => NADP+. ATP + NAD+ <=> ADP + NADP+ (R00104, EC 2.7.1.23). Catalysed by NAD+ kinase: Q9312_14045.
- 6-Hydroxymethyl-7,8-dihydropterin diphosphate => N-[(7,8-Dihydropterin-6-yl)methyl]-4-(beta-D-ribofuranosyl)aniline 5'-phosphate. 6-Hydroxymethyl-7,8-dihydropterin diphosphate + 4-(beta-D-Ribofuranosyl)aniline 5'-phosphate <=> N-[(7,8-Dihydropterin-6-yl)methyl]-4-(beta-D-ribofuranosyl)aniline 5'-phosphate + Diphosphate (R10339, EC 2.5.1.105). Catalysed by 7,8-dihydropterin-6-yl-methyl-4-(beta-D-ribofuranosyl)aminobenzene 5'-phosphate synthase: Q9312_06820.
- Dihydrofolate <=> Folate. Dihydrofolate + NAD+ <=> Folate + NADH + H+ (R02235, EC 1.5.1.3). Catalysed by dihydrofolate reductase: folA.
- Folate => Tetrahydrofolate. Tetrahydrofolate + 2 NAD+ <=> Folate + 2 NADH + 2 H+ (R00937, EC 1.5.1.3). Catalysed by dihydrofolate reductase: folA.
- Tetrahydrofolate <=> THF-L-glutamate. ATP + Tetrahydrofolate + L-Glutamate <=> ADP + Orthophosphate + THF-L-glutamate (R00942, EC 6.3.2.17). Catalysed by dihydrofolate synthase / folylpolyglutamate synthase: Q9312_01980.
- Folate => Tetrahydrofolate. Tetrahydrofolate + 2 NADP+ <=> Folate + 2 NADPH + 2 H+ (R00940, EC 1.5.1.3). Catalysed by dihydrofolate reductase: folA.
- Dihydrofolate <=> Folate. Dihydrofolate + NADP+ <=> Folate + NADPH + H+ (R02236, EC 1.5.1.3). Catalysed by dihydrofolate reductase: folA.
- UDP-glucuronate <=> UDP-D-galacturonate (R01385, EC 5.1.3.6). Catalysed by UDP-glucuronate 4-epimerase: Q9312_05775.
- 4-Amino-5-hydroxymethyl-2-methylpyrimidine => 4-Amino-2-methyl-5-(phosphooxymethyl)pyrimidine. ATP + 4-Amino-5-hydroxymethyl-2-methylpyrimidine <=> ADP + 4-Amino-2-methyl-5-(phosphooxymethyl)pyrimidine (R03471, EC 2.7.1.49). Catalysed by hydroxymethylpyrimidine kinase / phosphomethylpyrimidine kinase / thiamine-phosphate diphosphorylase: thiE.
- Enzyme N6-(dihydrolipoyl)lysine <=> Enzyme N6-(lipoyl)lysine. Enzyme N6-(dihydrolipoyl)lysine + NAD+ <=> Enzyme N6-(lipoyl)lysine + NADH + H+ (R07618, EC 1.8.1.4). Catalysed by dihydrolipoyl dehydrogenase: lpdA (Q9312_06985).
- L-Methionine => S-Adenosyl-L-methionine. Orthophosphate + Diphosphate + S-Adenosyl-L-methionine <=> ATP + L-Methionine + H2O (R00177, EC 2.5.1.6). Catalysed by S-adenosylmethionine synthetase: metK (Q9312_11670).
- Nicotinamide => Nicotinate. Nicotinamide + H2O <=> Nicotinate + Ammonia (R01268, EC 3.5.1.19). Catalysed by nicotinamidase/pyrazinamidase: Q9312_11825.
- Nicotinate => Nicotinate D-ribonucleotide. Nicotinate D-ribonucleotide + Diphosphate + ADP + Orthophosphate <=> Nicotinate + 5-Phospho-alpha-D-ribose 1-diphosphate + ATP + H2O + H+ (R01724, EC 6.3.4.21). Catalysed by nicotinate phosphoribosyltransferase: pncB (Q9312_11830).
- Cob(I)alamin => Cobamide coenzyme. ATP + Cob(I)alamin <=> Triphosphate + Cobamide coenzyme (R01492, EC 2.5.1.17). Catalysed by cob(I)alamin adenosyltransferase: Q9312_06320; cob(I)alamin adenosyltransferase: cobO.
- 3-(4-Hydroxyphenyl)pyruvate => Homogentisate. 3-(4-Hydroxyphenyl)pyruvate + Oxygen <=> Homogentisate + CO2 (R02521, EC 1.13.11.27). Catalysed by 4-hydroxyphenylpyruvate dioxygenase: hppD (Q9312_02110), hppD (Q9312_09285).
- L-Cysteine => [Enzyme]-S-sulfanylcysteine. [Enzyme]-cysteine + L-Cysteine <=> [Enzyme]-S-sulfanylcysteine + L-Alanine (R07460, EC 2.8.1.7). Catalysed by cysteine desulfurase: Q9312_01475.
- Reduced FMN => Dimethylbenzimidazole. Reduced FMN + Oxygen <=> Dimethylbenzimidazole + D-Erythrose 4-phosphate + H2O (R09083, EC 1.13.11.79). Catalysed by 5,6-dimethylbenzimidazole synthase: bluB (Q9312_17550).
- 7,8-Dihydrobiopterin => Tetrahydrobiopterin. Tetrahydrobiopterin + NADP+ <=> 7,8-Dihydrobiopterin + NADPH + H+ (R11765, EC 1.5.1.3). Catalysed by dihydrofolate reductase: folA.
- THF-polyglutamate <=> THF-polyglutamate. ATP + THF-polyglutamate(n) + L-Glutamate <=> ADP + Orthophosphate + THF-polyglutamate(n+1) (R04241, EC 6.3.2.17). Catalysed by dihydrofolate synthase / folylpolyglutamate synthase: Q9312_01980.

Name of this pathway: Biosynthesis of cofactors - Pleionea litopenaei
KEGG pathway plei01240

[Modules complete in this genome]
- Riboflavin biosynthesis, plants and bacteria, GTP => riboflavin/FMN/FAD (M00125)
- Tetrahydrofolate biosynthesis, GTP => THF (M00126)
- Adenine ribonucleotide biosynthesis, IMP => ADP,ATP (M00049)
- Pyrimidine ribonucleotide biosynthesis, UMP => UDP/UTP,CDP/CTP (M00052)
- NAD biosynthesis, aspartate => quinolinate => NAD (M00115)
- Ubiquinone biosynthesis, prokaryotes, chorismate (+ polyprenyl-PP) => ubiquinol (M00117)
- Glutathione biosynthesis, glutamate => glutathione (M00118)
- Coenzyme A biosynthesis, pantothenate => CoA (M00120)
- Heme biosynthesis, plants and bacteria, glutamate => heme (M00121)
- Cobalamin biosynthesis, cobyrinate a,c-diamide => cobalamin (M00122)
- Siroheme biosynthesis, glutamyl-tRNA => siroheme (M00846)
- Lipoic acid biosynthesis, plants and bacteria, octanoyl-ACP => dihydrolipoyl-E2/H (M00881)
- Molybdenum cofactor biosynthesis, GTP => molybdenum cofactor (M00880)
